# Cardiolipin Biosynthesis CL(i-12:0/i-16:0/i-17:0/i-20:0) (SMP0052565, PW053473)

Organism: Homo sapiens
Category: Disease

## Description
Cardiolipin (CL) is an important component of the inner mitochondrial membrane where it constitutes about 20% of the total lipid composition. It is essential for the optimal function of numerous enzymes that are involved in mitochondrial energy metabolism. (Wikipedia) Cardiolipin biosynthesis occurs mainly in the mitochondria, but there also exists an alternative synthesis route for CDP-diacylglycerol that takes place in the endoplasmic reticulum. This second route may supplement this pathway. All membrane-localized enzymes are coloured dark green in the image. First, dihydroxyacetone phosphate (or glycerone phosphate) from glycolysis is used by the cytosolic enzyme glycerol-3-phosphate dehydrogenase [NAD(+)] to synthesize sn-glycerol 3-phosphate. Second, the mitochondrial outer membrane enzyme glycerol-3-phosphate acyltransferase esterifies an acyl-group to the sn-1 position of sn-glycerol 3-phosphate to form 1-acyl-sn-glycerol 3-phosphate (lysophosphatidic acid or LPA). Third, the enzyme 1-acyl-sn-glycerol-3-phosphate acyltransferase converts LPA into phosphatidic acid (PA or 1,2-diacyl-sn-glycerol 3-phosphate) by esterifying an acyl-group to the sn-2 position of the glycerol backbone. PA is then transferred to the inner mitochondrial membrane to continue cardiolipin synthesis. Fourth, magnesium-dependent phosphatidate cytidylyltransferase catalyzes the conversion of PA into CDP-diacylglycerol. Fifth, CDP-diacylglycerol--glycerol-3-phosphate 3-phosphatidyltransferase synthesizes phosphatidylglycerophosphate (PGP). Sixth, phosphatidylglycerophosphatase and protein-tyrosine phosphatase dephosphorylates PGP to form phosphatidylglycerol (PG). Last, cardiolipin synthase catalyzes the synthesis of cardiolipin by transferring a phosphatidyl group from a second CDP-diacylglycerol to PG. It requires a divalent metal cation cofactor. Newly synthesized cardiolipins undergo remodeling, a process carried out by the enzyme tafazzin. A mutated tafazzin gene disrupts this post-synthetic remodeling and causes Barth syndrome (BTHS), an X-linked human disease (PMID: 16973164). BTHS patients seem to lack acyl specificity and consequently, many potential cardiolipin species can exist (PMID: 16226238).

## Reactions and transport
1. NADH + Dihydroxyacetone phosphate + Hydrogen Ion => NAD + Glycerol 3-phosphate; catalysed by Glycerol-3-phosphate dehydrogenase [NAD(+)], cytoplasmic (GPD1)
2. Isododecanoyl-CoA + Glycerol 3-phosphate => Coenzyme A + LPA(i-12:0/0:0); catalysed by Glycerol-3-phosphate acyltransferase 1, mitochondrial (GPAM)
3. LPA(i-12:0/0:0) + Isohexadecanoyl-CoA => Coenzyme A + PA(i-12:0/i-16:0); catalysed by 1-acyl-sn-glycerol-3-phosphate acyltransferase epsilon (AGPAT5)
4. Cytidine triphosphate + PA(i-12:0/i-16:0) => CDP-DG(i-12:0/i-16:0) + Pyrophosphate; catalysed by Phosphatidate cytidylyltransferase 2 (CDS2); EC 2.7.7.41
5. CDP-DG(i-12:0/i-16:0) + Glycerol 3-phosphate => Cytidine monophosphate + PGP(i-12:0/i-16:0); catalysed by CDP-diacylglycerol--glycerol-3-phosphate 3-phosphatidyltransferase, mitochondrial (PGS1); EC 2.7.8.5
6. Water + PGP(i-12:0/i-16:0) => PG(i-12:0/i-16:0) + Phosphate; catalysed by Phosphatidylglycerophosphatase and protein-tyrosine phosphatase 1 (PTPMT1)
7. CDP-DG(i-17:0/i-20:0) + PG(i-12:0/i-16:0) => Cytidine monophosphate + CL(i-12:0/i-16:0/i-17:0/i-20:0); catalysed by Cardiolipin synthase (CRLS1)

## Linked pathways
Glycolysis via Dihydroxyacetone phosphate

## Proteins
Phosphatidate cytidylyltransferase 2 (CDS2, O95674); Cardiolipin synthase (CRLS1, Q9UJA2); CDP-diacylglycerol--glycerol-3-phosphate 3-phosphatidyltransferase, mitochondrial (PGS1, Q32NB8); Glycerol-3-phosphate acyltransferase 1, mitochondrial (GPAM, Q9HCL2); Glycerol-3-phosphate dehydrogenase [NAD(+)], cytoplasmic (GPD1, P21695); Phosphatidylglycerophosphatase and protein-tyrosine phosphatase 1 (PTPMT1, Q8WUK0); 1-acyl-sn-glycerol-3-phosphate acyltransferase epsilon (AGPAT5, Q9NUQ2)

## Metabolites
CDP-DG(i-12:0/i-16:0); CDP-DG(i-17:0/i-20:0); CL(i-12:0/i-16:0/i-17:0/i-20:0); Coenzyme A; Cytidine monophosphate; Cytidine triphosphate; Dihydroxyacetone phosphate; Glycerol 3-phosphate; Hydrogen Ion; Isododecanoyl-CoA; Isohexadecanoyl-CoA; LPA(i-12:0/0:0); NAD; NADH; PA(i-12:0/i-16:0); PG(i-12:0/i-16:0); PGP(i-12:0/i-16:0); Phosphate; Pyrophosphate; Water

## References
PMID 16678169, PMID 21173190, PMID 22409430, PMID 18238778, PMID 16460752, PMID 24549054, PMID 7772607, PMID 14702039, PMID 17974005